One subsystem of Opt83333_1.gapfilled (migp11/consistency-analysis), a genome-scale metabolic model of an organism or community that the file does not name: 6 reactions and 4 genes.

- Allantoin + H2O → H+ + Allantoate in the cytosol. Allantoin amidohydrolase (EC 3.5.2.5), encoded by peg.508.
- Allantoate + 2 H+ + H2O → CO2 + Ureidoglycine + NH3 in the cytosol. allantoate amidinohydrolase (decarboxylating) (EC 3.5.3.9), encoded by peg.512.
- Ureidoglycine + H2O → Ureidoglycolate + NH3 in the cytosol. Ureidoglycine aminohydrolase (EC 3.5.3.-, 3.5.3.26), encoded by peg.512.
- Ureidoglycolate + 2 H+ + H2O → CO2 + 2 NH3 + Glyoxalate in the cytosol. Ureidoglycolate amidohydrolase (decarboxylating) (EC 3.5.1.116, 3.5.3.19), encoded by peg.501.
- Ureidoglycolate + NADP ⇌ H+ + Oxalurate + NADPH in the cytosol. (S)-Ureidoglycolate:NADP+ oxidoreductase (EC 1.1.1.154), encoded by peg.513.
- Ureidoglycolate + NAD ⇌ H+ + Oxalurate + NADH in the cytosol. (S)-Ureidoglycolate:NAD+ oxidoreductase (EC 1.1.1.154, 1.1.1.350), encoded by peg.513.

Subsystem: Allantoin degradation